211880.31 (emmamglass/PATHGENN): Ascorbate and aldarate metabolism
Organism: Leptospira interrogans serovar Canicola
3 reactions and 4 genes.
The model file names no subsystems; reactions are grouped by the subsystem or pathway that their identifiers have in BiGG, VMH, KEGG or MetaCyc, so a group may be only a fragment of its pathway.
Gene identifiers with a prefix, such as con:TQ29_11650, appear to be sequence matches in KEGG and can belong to other species.

reaction | equation | compartment | EC | gene rule | PMID
L-Galactose:Nad+ 1-Oxidoreductase | L-Galactose + NAD <=> L-Galactono-1,4-lactone + NADH + H+ | cytosol | 1.1.1.122, 1.1.1.316 | con:TQ29_11650 | -
L-ascorbate 6-phosphate lactonase | L-Ascorbate 6-phosphate + H2O <=> 3-keto-L-gulonate-6-phosphate | cytosol | 3.1.1.- | saci:Sinac_5692 | -
D-Glucuronolactone:NAD+ oxidoreductase | Glucurone + 2 H2O + NAD <=> D-Glucarate + NADH + 3 H+ | cytosol | 1.2.1.3 | lil:LA_0869 or sld:T261_0279 | -